One subsystem of GCA_036503815.1 (dienerlab/2026_strain_course), a genome-scale metabolic model of an organism or community that the file does not name: 20 reactions and 11 genes.

1. Succinyl-CoA:L-homoserine O-succinyltransferase, EC 2.3.1.46
   Succinyl-CoA + L-Homoserine → CoA + O-Succinyl-L-homoserine  (cytosol)
   Genes: AP027764_1_4251
   KEGG R01777; MetaNetX MNXR100741

2. O-Succinyl-L-homoserine succinate-lyase (adding cysteine), EC 2.5.1.48
   H+ + Succinate + Cystathionine ⇌ L-Cysteine + O-Succinyl-L-homoserine  (cytosol)
   Genes: AP027764_1_4317
   KEGG R02508; MetaNetX MNXR107552

3. L-Cysteine hydrogen-sulfide-lyase (deaminating; pyruvate-forming), EC 4.4.1.1, 4.4.1.28
   H2O + L-Cysteine → H+ + Pyruvate + NH3 + H2S  (cytosol)
   Genes: AP027764_1_1392 or AP027764_1_1398 or AP027764_1_2253 or AP027764_1_4317 or AP027764_1_4550 or AP027764_1_652 or AP027764_1_971
   KEGG R00782; MetaNetX MNXR96994

4. L-Cystine L-Cysteine-lyase (deaminating), EC 4.4.1.1, 4.4.1.28
   H2O + L-Cystine ⇌ Pyruvate + NH3 + Thiocysteine  (cytosol)
   Genes: AP027764_1_1392 or AP027764_1_1398 or AP027764_1_2253 or AP027764_1_4317 or AP027764_1_4550 or AP027764_1_652 or AP027764_1_971
   KEGG R02408; MetaNetX MNXR96943

5. O4-succinyl-L-homoserine:hydrogen sulfide S-(3-amino-3-carboxypropyl)transferase, EC 2.5.1.48
   H2S + O-Succinyl-L-homoserine ⇌ Succinate + Homocysteine  (cytosol)
   Genes: AP027764_1_4317
   KEGG R01288; MetaNetX MNXR104382

6. O4-succinyl-L-homoserine:L-selenocysteine Se-(3-amino-3-carboxypropyl)transferase, EC 2.5.1.48
   Selenocysteine + O-Succinylhomoserine ⇌ H+ + Succinate + Selenocystathionine  (cytosol)
   Genes: AP027764_1_4317

7. O-Succinyl-L-homoserine succinate-lyase (adding cysteine), EC 2.5.1.48
   L-Cysteine + O-Succinyl-L-homoserine ⇌ H+ + Succinate + (2R)-2-azaniumyl-4-{[(2R)-2-azaniumyl-2-carboxylatoethyl]sulfanyl}butanoate  (cytosol)
   Genes: AP027764_1_4317

8. L-cystathionine L-homocysteine-lyase (deaminating; pyruvate-forming), EC 4.4.1.13
   H2O + (2R)-2-azaniumyl-4-{[(2R)-2-azaniumyl-2-carboxylatoethyl]sulfanyl}butanoate → Pyruvate + NH3 + Homocysteine  (cytosol)
   Genes: AP027764_1_2253 or AP027764_1_4317 or AP027764_1_748 or AP027764_1_971

9. 5-Methyltetrahydrofolate:L-homocysteine S-methyltransferase, EC 2.1.1.13
   Homocysteine + 5-Methyltetrahydrofolate → L-Methionine + Tetrahydrofolate  (cytosol)
   Genes: AP027764_1_4245
   KEGG R00946; MetaNetX MNXR101481

10. 5-Methyltetrahydropteroyltri-L-glutamate:L-homocysteine S-methyltransferase, EC 2.1.1.14
   Homocysteine + 5-Methyltetrahydropteroyltri-L-glutamate → L-Methionine + Tetrahydropteroyltri-L-glutamate  (cytosol)
   Genes: AP027764_1_4437
   KEGG R04405; MetaNetX MNXR101555

11. 5-methyltetrahydropteroyltri-L-glutamate:L-selenohomocysteine Se-methyltransferase, EC 2.1.1.13
   5-Methyltetrahydropteroyltri-L-glutamate + Selenohomocysteine ⇌ Tetrahydropteroyltri-L-glutamate + Selenomethionine  (cytosol)
   Genes: AP027764_1_4245 or AP027764_1_4437

12. Selenocystathionine L-homocysteine-lyase (deaminating), EC 4.4.1.13
   H2O + Selenocystathionine → Pyruvate + NH3 + Selenohomocysteine  (cytosol)
   Genes: AP027764_1_2253 or AP027764_1_4317 or AP027764_1_748 or AP027764_1_971
   KEGG R04941; MetaNetX MNXR104316

13. O-Acetylhomoserine succinate-lyase (adding cysteine), EC 2.5.1.48
   Selenocysteine + O-Acetylhomoserine ⇌ H+ + Acetate + Selenocystathionine  (cytosol)
   Genes: AP027764_1_4317

14. O-Acetyl-L-homoserine succinate-lyase (adding cysteine), EC 2.5.1.48
   L-Cysteine + O-Acetyl-L-homoserine ⇌ H+ + Acetate + Cystathionine  (cytosol)
   Genes: AP027764_1_4317

15. Cystathionine L-homocysteine-lyase (deaminating), EC 4.4.1.13
   H2O + Cystathionine → Pyruvate + NH3 + Homocysteine  (cytosol)
   Genes: AP027764_1_2253 or AP027764_1_4317 or AP027764_1_748 or AP027764_1_971

16. O-phosphorylhomoserine:selenocysteine Se-(3-amino-3-carboxypropyl)transferase, EC 2.5.1.48
   Selenocysteine + O-Phosphorylhomoserine ⇌ Phosphate + H+ + Selenocystathionine  (cytosol)
   Genes: AP027764_1_4317
   KEGG R04944; MetaNetX MNXR109239

17. O-succinylhomoserine lyase (methanethiol), EC 2.5.1.48
   MTTL + O-Succinyl-L-homoserine → H+ + L-Methionine + Succinate  (cytosol)
   Genes: AP027764_1_4317

18. S-Alkyl-L-cysteine alkylthiol-lyase (deaminating), EC 4.4.1.13
   H2O + H+ + S-Alkyl-L-cysteine → Pyruvate + NH3 + Alkyl thiol  (cytosol)
   Genes: AP027764_1_2253 or AP027764_1_4317 or AP027764_1_748 or AP027764_1_971
   KEGG R02953; MetaNetX MNXR107849

19. RS-CH2-CH(NH3+)COO- thiol-lyase (deaminating), EC 4.4.1.13
   H2O + H+ + S-Aryl-L-cysteine → Pyruvate + NH3 + RSH  (cytosol)
   Genes: AP027764_1_2253 or AP027764_1_4317 or AP027764_1_748 or AP027764_1_971
   KEGG R03528; MetaNetX MNXR108231

20. O-phosphorylhomoserine:selenocysteine Se-(3-amino-3-carboxypropyl)transferase, EC 2.5.1.48
   O-Phospho-L-homoserine + Selenocysteine → Phosphate + Selenocystathionine  (cytosol)
   Genes: AP027764_1_4317

Subsystem: L-methionine biosynthesis I